# Phosphatidylcholine Biosynthesis PC(18:4(6Z,9Z,12Z,15Z)/16:1(9Z)) (SMP0150188, PW151857)

Organism: Bos taurus
Category: Metabolite Pathway / Metabolic
Propagated by homology from SMP0014538

## Summary
Phosphatidylcholines (PC) are a class of phospholipids that incorporate a phosphocholine headgroup into a diacylglycerol backbone. They are the most abundant phospholipid in eukaryotic cell membranes and has both structural and signalling roles. In eukaryotes, there exist two phosphatidylcholine biosynthesis pathways: the Kennedy pathway and the methylation pathway. The Kennedy pathway begins with the direct phosphorylation of free choline into phosphocholine followed by conversion into CDP-choline and subsequently phosphatidylcholine. It is the major synthesis route in animals. The methylation pathway involves the 3 successive methylations of phosphatidylethanolamine to form phosphatidylcholine. The first reaction of the Kennedy pathway involves the cytosol-localized enzyme choline/ethanolamine kinase catalyzing the conversion of choline into phosphocholine. Second, choline-phosphate cytidylyltransferase, localized to the endoplasmic reticulum membrane, catalyzes the conversion of phosphocholine to CDP-choline. Last, choline/ethanolaminephosphotransferase catalyzes phosphatidylcholine biosynthesis from CDP-choline. It requires either magnesium or manganese ions as cofactors. A parallel Kennedy pathway forms phosphatidylethanolamine from ethanolamine - the only difference being a different enzyme, ethanolamine-phosphate cytidylyltransferase, catalyzing the second step. Phosphatidylethanolamine is also synthesized from phosphatidylserine in the mitochondrial membrane by phosphatidylserine decarboxylase. Phosphatidylethanolamine funnels into the methylation pathway in which phosphatidylethanolamine N-methyltransferase (PEMT) then catalyzes three sequential N-methylation steps to convert phosphatidylethanolamine to phosphatidylcholine. PEMT uses S-adenosyl-L-methionine as a methyl donor.

## Reactions among these elements
1. Ethanolamine + Adenosine triphosphate => O-Phosphoethanolamine + Adenosine diphosphate + Hydrogen Ion; catalyst: Choline/ethanolamine kinase
2. Cytidine triphosphate + O-Phosphoethanolamine => Pyrophosphate + CDP-ethanolamine; catalyst: Ethanolamine-phosphate cytidylyltransferase (PCYT2)
3. CDP-ethanolamine + DG(18:4(6Z,9Z,12Z,15Z)/16:1(9Z)/0:0) => Cytidine monophosphate + PE(18:4(6Z,9Z,12Z,15Z)/16:1(9Z)); catalyst: Choline/ethanolaminephosphotransferase
4. S-Adenosylmethionine + PE(18:4(6Z,9Z,12Z,15Z)/16:1(9Z)) => S-Adenosylhomocysteine + PE-NMe(18:4(6Z,9Z,12Z,15Z)/16:1(9Z)); catalyst: Phosphatidylethanolamine N-methyltransferase
5. PE-NMe(18:4(6Z,9Z,12Z,15Z)/16:1(9Z)) + S-Adenosylmethionine => PE-NMe2(18:4(6Z,9Z,12Z,15Z)/16:1(9Z)) + S-Adenosylhomocysteine; catalyst: Phosphatidylethanolamine N-methyltransferase
6. S-Adenosylmethionine + PE-NMe2(18:4(6Z,9Z,12Z,15Z)/16:1(9Z)) => S-Adenosylhomocysteine + PC(18:4(6Z,9Z,12Z,15Z)/16:1(9Z)); catalyst: Phosphatidylethanolamine N-methyltransferase
7. Choline + Adenosine triphosphate => Phosphorylcholine + Adenosine diphosphate; catalyst: Choline/ethanolamine kinase
8. Phosphorylcholine + Cytidine triphosphate + Hydrogen Ion => CDP-Choline + Pyrophosphate; catalyst: Choline-phosphate cytidylyltransferase (PCYT2)
9. CDP-Choline + DG(18:4(6Z,9Z,12Z,15Z)/16:1(9Z)/0:0) => Cytidine monophosphate + Hydrogen Ion + PC(18:4(6Z,9Z,12Z,15Z)/16:1(9Z)); catalyst: Choline/ethanolaminephosphotransferase
10. Phosphorylcholine => CDP-Choline; catalyst: Choline-phosphate cytidylyltransferase A (PCYT2)
11. PS(18:4(6Z,9Z,12Z,15Z)/16:1(9Z)) => PE(18:4(6Z,9Z,12Z,15Z)/16:1(9Z)) + Carbon dioxide; catalyst: Phosphatidylserine decarboxylase

## Proteins
Ethanolamine-phosphate cytidylyltransferase (PCYT2, Q5EA75); Phosphatidylethanolamine N-methyltransferase (PEMT, Q7YRH6); Choline-phosphate cytidylyltransferase; Choline/ethanolamine kinase; Choline/EthanolaminePhosphoTransferase

## Genes in the diagram
CHKA, CHPT1

## Metabolites
Adenosine diphosphate; Adenosine triphosphate; Carbon dioxide; CDP-Choline; CDP-ethanolamine; Choline; Cytidine monophosphate; Cytidine triphosphate; DG(18:4(6Z,9Z,12Z,15Z)/16:1(9Z)/0:0); Ethanolamine; Hydrogen Ion; O-Phosphoethanolamine; PC(18:4(6Z,9Z,12Z,15Z)/16:1(9Z)); PE(18:4(6Z,9Z,12Z,15Z)/16:1(9Z)); PE-NMe(18:4(6Z,9Z,12Z,15Z)/16:1(9Z)); PE-NMe2(18:4(6Z,9Z,12Z,15Z)/16:1(9Z)); Phosphorylcholine; PS(18:4(6Z,9Z,12Z,15Z)/16:1(9Z)); Pyrophosphate; S-Adenosylhomocysteine; S-Adenosylmethionine

## References
PMID 16305752, PMID 19393038, PMID 6859873